Citric Acid Cycle in an organism or community that the file does not name
Subsystem of draft (petemeng/metagenomics-best-practices), a genome-scale metabolic model of an organism or community that the file does not name. It holds 8 reactions and 11 genes.
The model file names no subsystems; reactions are grouped by the subsystem or pathway that their identifiers have in BiGG, VMH, KEGG or MetaCyc, so a group may be only a fragment of its pathway.

1. Fumarate reductase
   Fumarate + Menaquinol 8 → Menaquinone 8 + Succinate  (cytosol)
   Genes: TRUNC_070__k141_16170_11
   Rhea 29215, 29216; MetaNetX MNXR99637

2. Succinyl-CoA synthetase (ADP-forming), EC 6.2.1.5
   ATP + CoA + Succinate ⇌ ADP + Phosphate + Succinyl-CoA  (cytosol)
   Genes: TRUNC_070__k141_13458_23 or TRUNC_070__k141_20443_89 or (TRUNC_070__k141_13458_22 and TRUNC_070__k141_13458_23) or (TRUNC_070__k141_20443_88 and TRUNC_070__k141_20443_89)
   Rhea 17661, 17662; KEGG R00405; MetaNetX MNXR104635

3. Fumarate reductase, EC 1.3.99.1
   2-Demethylmenaquinol 8 + Fumarate → 2-Demethylmenaquinone 8 + Succinate  (cytosol)
   Genes: TRUNC_070__k141_16170_11
   MetaNetX MNXR99639

4. Fumarase, EC 4.2.1.2
   Fumarate + H2O ⇌ L-Malate  (cytosol)
   Genes: TRUNC_070__k141_22112_12
   Rhea 12460, 12461; KEGG R01082; MetaNetX MNXR99705

5. Malate dehydrogenase, EC 1.1.1.299, 1.1.1.37
   L-Malate + NAD+ ⇌ H+ + NADH + Oxaloacetate  (cytosol)
   Genes: TRUNC_070__k141_30190_1 or TRUNC_070__k141_49171_18
   Rhea 21432, 21433; KEGG R00342; MetaNetX MNXR101439

6. Isocitrate dehydrogenase (NADP), EC 1.1.1.42
   Isocitrate + NADP+ ⇌ 2-Oxoglutarate + CO2 + NADPH  (cytosol)
   Genes: TRUNC_070__k141_38121_10
   Rhea 19629, 19630; KEGG R00267; MetaNetX MNXR100781

7. 2-Oxogluterate dehydrogenase, EC 1.2.1.52, 1.2.4.2, 1.8.1.4, 2.3.1.61
   2-Oxoglutarate + CoA + NAD+ → CO2 + NADH + Succinyl-CoA  (cytosol)
   Genes: TRUNC_070__k141_22112_46 or TRUNC_070__k141_38696_35
   Rhea 27786, 27787; KEGG R08549; MetaNetX MNXR95655

8. Succinate dehydrogenase, EC 1.3.5.1
   FADH2 + Fumarate → FAD + Succinate  (cytosol)
   Genes: TRUNC_070__k141_16170_11
   Rhea 30343, 30344; KEGG R00408; MetaNetX MNXR99636

Genes: TRUNC_070__k141_22112_46, TRUNC_070__k141_38696_35, TRUNC_070__k141_16170_11, TRUNC_070__k141_22112_12, TRUNC_070__k141_38121_10, TRUNC_070__k141_30190_1, TRUNC_070__k141_49171_18, TRUNC_070__k141_13458_23, TRUNC_070__k141_20443_89, TRUNC_070__k141_13458_22, TRUNC_070__k141_20443_88